AGORA2 Myroides odoratimimus CCUG 12700: Purine catabolism
Organism: Myroides odoratimimus CCUG 12700
7 reactions and 6 genes.
Reactions are grouped by the subsystem they have in other AGORA2 strains.

reaction | equation | compartment | EC | gene rule | PMID
5AIZCDC: 5aizc decarboxylase | 5-amino-1-(5-phospho-D-ribosyl)imidazole-4-carboxylate + H+ => 5-amino-1-(5-phospho-D-ribosyl)imidazole + CO2 | cytoplasm | 4.1.1.21 | (HMPREF9713_RS16305 and HMPREF9713_RS16310) or HMPREF9713_RS16310 or HMPREF9713_RS16305 | -
PUNP2: Purine-Nucleoside Phosphorylase (Deoxyadenosine) | 2-deoxyadenosine + phosphate <=> 2-Deoxy-D-ribose 1-phosphate + Adenine | cytoplasm | 2.4.2.1 | HMPREF9713_RS06115 or HMPREF9713_RS08740 | -
PUNP4: Purine-Nucleoside Phosphorylase (Deoxyguanosine) | Deoxyguanosine + phosphate <=> 2-Deoxy-D-ribose 1-phosphate + Guanine | cytoplasm | 2.4.2.1, 2.4.2.4 | HMPREF9713_RS08740 or HMPREF9713_RS06115 | -
PUNP6: Purine-Nucleoside Phosphorylase (Deoxyinosine) | Deoxyinosine + phosphate <=> 2-Deoxy-D-ribose 1-phosphate + Hypoxanthine | cytoplasm | 2.4.2.1, 2.4.2.4 | HMPREF9713_RS06115 or HMPREF9713_RS08740 | -
PUNP5: Purine-Nucleoside Phosphorylase (Inosine) | Inosine + phosphate <=> Hypoxanthine + alpha-D-Ribose 1-phosphate | cytoplasm | 2.4.2.1, 2.4.2.15 | HMPREF9713_RS06115 or HMPREF9713_RS08740 | -
PUNP3: Purine-Nucleoside Phosphorylase (Guanosine) | Guanosine + phosphate <=> Guanine + alpha-D-Ribose 1-phosphate | cytoplasm | 2.4.2.1, 2.4.2.15 | HMPREF9713_RS08740 or HMPREF9713_RS06115 | -
XPPTr: Xanthine phosphoribosyltransferase, reversible | Diphosphate + Xanthosine 5-phosphate <=> 5-Phospho-alpha-D-ribose 1-diphosphate + Xanthine | cytoplasm | 2.4.2.22, 2.4.2.8 | HMPREF9713_RS16320 or HMPREF9713_RS16630 | -

Genes: HMPREF9713_RS16305, HMPREF9713_RS16310, HMPREF9713_RS06115, HMPREF9713_RS08740, HMPREF9713_RS16320, HMPREF9713_RS16630